Starch and sucrose metabolism in Francisella tularensis subsp. holarctica F92
Subsystem of Path2Models BMID000000142138, a genome-scale metabolic model of Francisella tularensis subsp. holarctica F92. It holds 14 reactions and 13 genes.
The model assigns no subsystems; reactions are grouped by the KEGG pathway of their KEGG reaction, so a group may be only a fragment of its pathway. Arrows are two-way because the pipeline did not curate directions.

reaction | equation | compartment | EC | gene rule | PMID
alpha-D-Glucose 6-phosphate ketol-isomerase | beta-D-fructofuranose 6-phosphate(2-) <=> alpha-D-glucose 6-phosphate(2-) | intracellular | 5.3.1.9 | F92_08200 | -
alpha-D-Glucose 1-phosphate 1,6-phosphomutase | alpha-D-glucose 6-phosphate(2-) <=> alpha-D-glucose 1-phosphate(2-) | intracellular | 5.4.2.10, 5.4.2.2, 5.4.2.5, 5.4.2.6, 5.4.2.8 | F92_02625 | -
ATP:alpha-D-glucose-1-phosphate adenylyltransferase | H(+) + ATP + alpha-D-glucose 1-phosphate(2-) <=> diphosphate(3-) + ADP-D-glucose | intracellular | 2.7.7.27 | F92_02630 | -
ADP-glucose:1,4-alpha-D-glucan 4-alpha-D-glucosyltransferase | linear maltodextrin + ADP <=> ADP-D-glucose + linear maltodextrin | intracellular | 2.4.1.21 | F92_02635 | -
1,4-alpha-D-Glucan:1,4-alpha-D-glucan 6-alpha-D-(1,4-alpha-D-glucano)-transferase | linear maltodextrin <=> starch | intracellular | 2.4.1.18 | F92_02620 | -
1,4-alpha-D-Glucan:orthophosphate alpha-D-glucosyltransferase | linear maltodextrin + alpha-D-glucose 1-phosphate(2-) <=> starch + phosphate | intracellular | 2.4.1.1 | F92_02640 | -
1,4-alpha-D-Glucan:1,4-alpha-D-glucan 4-alpha-D-glycosyltransferase | maltose <=> D-glucopyranose + linear maltodextrin | intracellular | 2.4.1.25 | F92_05835 | -
alpha,alpha-trehalose glucohydrolase | alpha,alpha-trehalose + H2O <=> 2 D-glucopyranose | intracellular | 3.2.1.28 | F92_06355 or F92_06360 | -
ATP:alpha-D-glucose 6-phosphotransferase | H(+) + alpha-D-glucose 6-phosphate(2-) + ADP <=> ATP + alpha-D-glucose | intracellular | 2.7.1.1, 2.7.1.2 | F92_02185 or F92_07080 | -
sucrose alpha-glucohydrolase | sucrose + H2O <=> beta-D-fructofuranose + alpha-D-glucose | intracellular | 3.2.1.20, 3.2.1.21, 3.2.1.22, 3.2.1.26, 3.2.1.48 | F92_05835 or F92_00300 | -
maltose glucohydrolase | maltose + H2O <=> 2 alpha-D-glucose | intracellular | 3.2.1.20 | F92_05835 | -
alpha-D-Glucose 6-phosphate phosphohydrolase | H2O + alpha-D-glucose 6-phosphate(2-) <=> phosphate + alpha-D-glucose | intracellular | 3.1.3.9 | F92_02185 or F92_07080 | -
ATP:D-fructose 6-phosphotransferase | H(+) + ADP + beta-D-fructofuranose 6-phosphate(2-) <=> beta-D-fructofuranose + ATP | intracellular | 2.7.1.1, 2.7.1.4 | F92_08280 | -
Sucrose 6-phosphate fructohydrolase | H2O + Sucrose 6-phosphate <=> beta-D-fructofuranose + alpha-D-glucose 6-phosphate(2-) | intracellular | 3.2.1.26, 3.2.1.- | F92_00300 | -

Genes: F92_08200, F92_02625, F92_02185, F92_07080, F92_08280, F92_00300, F92_05835, F92_02630, F92_02620, F92_06355, F92_06360, F92_02640, F92_02635